Arnold2014_fum2_Cold_Loopless_tpt1 (HAHerrmann/FluxSamplingCol0Fum2): genome-scale metabolic model of Arabidopsis thaliana
File Arnold2014_fum2_Cold_Loopless_tpt1.xml in the GitHub repository HAHerrmann/FluxSamplingCol0Fum2.

The model has 551 reactions, 504 metabolites and 633 genes. Metabolites by compartment: chloroplast 201, cytosol 156, mitochondrion 91, peroxisome 54, lumen 1, intermembraneSpace 1.

Subsystems (reactions, genes):
- transport: 123, 0
- export: 89, 0
- nucleotide metabolism: 20, 21
- pyruvate metabolism: 19, 24
- proline synthesis: 13, 7
- photorespiration: 11, 29
- histidine synthesis: 10, 11
- IMP synthesis: 10, 12
- starch degradation: 8, 10
- glycolysis: 8, 28
- import: 8, 0
- Shikimate pathway: 7, 10
- arginine synthesis: 7, 8
- glutamate synthesis: 7, 9
- glycine synthesis: 7, 17
- lysine synthesis: 7, 11
- starch synthesis: 6, 15
- cysteine synthesis: 6, 13
- isoleucine synthesis: 6, 9
- leucine synthesis: 6, 14
- methionine synthesis: 6, 13
- tryptophan synthesis: 6, 15
- light reactions: 5, 55
- Calvin-Benson cycle: 5, 19
- tricarboxylic acid cycle: 5, 16
- pentose phosphate pathway: 5, 15
- aspartate synthesis: 5, 11
- glutamate degradation: 5, 12
- proline degradation: 5, 3
- UMP synthesis: 5, 4
- Calvin-Benson cycle, glycolysis: 4, 13
- Calvin-Benson cycle, pentose phosphate pathway: 4, 6
- sucrose synthesis: 4, 6
- gluconeogenesis, glycolysis: 4, 12
- tricarboxylic acid cycle, glyoxylate cycle: 4, 8
- oxidative phosphorylation: 4, 66
- ADN salvage: 4, 10
- sulfur assimilation: 4, 11
- leucine synthesis, valine synthesis: 4, 4
- biomass reaction: 4, 0
- sucrose synthesis, gluconeogenesis, glycolysis: 3, 10
- sucrose degradation: 3, 10
- cellulose synthesis: 3, 10
- gluconeogenesis: 3, 11
- pyruvate decarboxylation: 3, 7
- pyrophosphate recycling: 3, 9
- THF recycling: 3, 4
- nitrate assimilation: 3, 4
- alanine synthesis: 3, 4
- glutamine synthesis: 3, 7
- methionine synthesis, threonine synthesis: 3, 4
- serine synthesis: 3, 6
- GMP synthesis: 3, 5
- maintenance: 3, 0
- Exchange and demand reactions: 3, 0
- trehalose synthesis: 2, 13
- photorespiration, glycine synthesis: 2, 4
- actyl-coenzyme A synthesis: 2, 7
- fatty acid synthesis: 2, 7
- carbon fixation: 2, 14
- methionine synthesis, THF recycling: 2, 10
- phenylalanine synthesis, tyrosine synthesis: 2, 4
- AMP synthesis: 2, 4
- starch degradation, sucrose degradation: 1, 1
- sucrose synthesis, sucrose degradation, gluconeogenesis: 1, 3
- sucrose synthesis, sucrose degradation: 1, 3
- sucrose synthesis, sucrose degradation, pyrophosphate recycling: 1, 2
- pyruvate decarboxylation, tricarboxylic acid cycle: 1, 3
- tricarboxylic acid cycle, oxidative phosphorylation: 1, 12
- PRPP synthesis: 1, 4
- TRX recycling: 1, 4
- arginine synthesis, UMP synthesis: 1, 2
- arginine synthesis, IMP synthesis, AMP synthesis: 1, 1
- asparagine synthesis, lysine synthesis, methionine synthesis: 1, 3
- isoleucine synthesis, leucine synthesis, valine synthesis: 1, 2
- lysine synthesis, methionine synthesis, threonine synthesis: 1, 6
- phenylalanine synthesis: 1, 6
- serine racemization: 1, 1
- threonine synthesis: 1, 3
- tyrosine synthesis: 1, 1
- valine synthesis: 1, 3
- CTP synthesis: 1, 5
- im-/export: 1, 0

Biomass reaction Carbon limiting biomass: 1.30199 Succinate [mitochondrion] + 45.7267 Glutamine [cytosol] + 64.1977 Arginine [cytosol] + 207.461 Alanine [cytosol] + 77.5839 Fumarate [mitochondrion] + 33.8494 Glucose [cytosol] + 30.3798 Methionine [cytosol] + 14.6073 Ornithine [chloroplast] + 38.112 Malate [mitochondrion] + 90.6841 Aspartate [cytosol] + 0.58559 Adenosine triphosphate [cytosol] + 0.31189 Shikimate [chloroplast] + 779.97 Malonyl-acyl-carrier-protein [chloroplast] + 0.49638 Cytidine triphosphate [cytosol] + 131.213 Valine [cytosol] + 0.15305 GABA, 4-Aminobutyrate [cytosol] + 245.77 Glycine [cytosol] + 227.347 Starch, X+2 glucose units [chloroplast] + 27.9121 Cysteine [cytosol] + 14.7742 Fructose [cytosol] + 132.782 Serine [cytosol] + 0.61307 Uridine triphosphate [cytosol] + 363.883 Cellulose, 2 repeat units [cytosol] + 5.53164 Urea [mitochondrion] + 0.37141 2-Deoxyguanosine 5-triphosphate [cytosol] + 80.5717 Isoleucine [cytosol] + 0.69281 2-Deoxythymidine 5-triphosphate [cytosol] + 96.8832 Proline [cytosol] + 125.429 Threonine [cytosol] + 103.376 Glutamate [cytosol] + 0.40478 Guanosine triphosphate [cytosol] + 0.68091 2-Deoxyadenosine 5-triphosphate [cytosol] + 61.8204 Asparagine [cytosol] + 15.0859 Tryptophan [cytosol] + 142.422 Leucine [cytosol] + 0.40366 2-Deoxycytidine 5-triphosphate [cytosol] + 42.3346 Tyrosine [cytosol] + 2.27742 Maltose [cytosol] + 92.8976 Lysine [cytosol] + 45.3982 Sucrose [cytosol] + 59.6508 Phenylalanine [cytosol] + 29.8197 Histidine [cytosol] + 1.15818 Trehalose [cytosol] => 779.97 Acyl-carrier protein [chloroplast] + 2673.89 H+, proton [chloroplast]

Biomass reaction Nitrogen limiting biomass: 1.62992 Succinate [mitochondrion] + 84.1204 Glutamine [cytosol] + 142.535 Arginine [cytosol] + 351.016 Alanine [cytosol] + 11.5874 Fumarate [mitochondrion] + 23.5392 Glucose [cytosol] + 51.8182 Methionine [cytosol] + 9.64682 Ornithine [chloroplast] + 10.8986 Malate [mitochondrion] + 154.489 Aspartate [cytosol] + 0.62086 Adenosine triphosphate [cytosol] + 0.19059 Shikimate [chloroplast] + 826.957 Malonyl-acyl-carrier-protein [chloroplast] + 0.52628 Cytidine triphosphate [cytosol] + 222.618 Valine [cytosol] + 0.58323 GABA, 4-Aminobutyrate [cytosol] + 415.158 Glycine [cytosol] + 335.543 Starch, X+2 glucose units [chloroplast] + 47.3624 Cysteine [cytosol] + 10.6691 Fructose [cytosol] + 224.023 Serine [cytosol] + 0.65 Uridine triphosphate [cytosol] + 363.883 Cellulose, 2 repeat units [cytosol] + 10.3653 Urea [mitochondrion] + 0.39378 2-Deoxyguanosine 5-triphosphate [cytosol] + 136.842 Isoleucine [cytosol] + 0.73455 2-Deoxythymidine 5-triphosphate [cytosol] + 164.003 Proline [cytosol] + 204.616 Threonine [cytosol] + 176.895 Glutamate [cytosol] + 0.42916 Guanosine triphosphate [cytosol] + 0.72193 2-Deoxyadenosine 5-triphosphate [cytosol] + 110.85 Asparagine [cytosol] + 26.6481 Tryptophan [cytosol] + 241.743 Leucine [cytosol] + 0.42798 2-Deoxycytidine 5-triphosphate [cytosol] + 71.7365 Tyrosine [cytosol] + 5.37965 Maltose [cytosol] + 159.107 Lysine [cytosol] + 87.0151 Sucrose [cytosol] + 101.656 Phenylalanine [cytosol] + 50.5994 Histidine [cytosol] + 2.82436 Trehalose [cytosol] => 826.957 Acyl-carrier protein [chloroplast] + 5581.92 H+, proton [chloroplast]